One subsystem of blankName (saracardoso/Metabolic_Models), a genome-scale metabolic model of Homo sapiens: 62 reactions and 22 genes.

- H2O + palmitoyl-CoA → CoA + H+ + palmitate in the peroxisome. MAR00709 (EC 3.1.2.2, 3.1.2.22), encoded by ACOT7 or ACOT2 or PPT1 or BAAT or ACOT4 or ACOT1 or ACOT6 or PPT2 or EGFL8. PMID 10092594, 6151837. KEGG R01274; MetaNetX MNXR99131. Closed in the default model.
- dodecanoyl-[ACP] + H2O → [ACP] + H+ + lauric acid in the cytosol. MAR02172 (EC 3.1.2.14, 3.1.2.21), encoded by OLAH or FASN. KEGG R04014; MetaNetX MNXR108591. Closed in the default model.
- [ACP] + acetyl-CoA → acetyl-[ACP] + CoA in the cytosol. MAR02150 (EC 2.3.1.85), encoded by FASN. PMID 11750882, 4452359, 6137188, 7567999, 7834997, 8962082. KEGG R01624; MetaNetX MNXR95376.
- [ACP] + malonyl-CoA → CoA + malonyl-[ACP] in the cytosol. MAR02151 (EC 2.3.1.85, 2.3.1.39), encoded by MCAT or FASN. PMID 11750882, 12882974, 4452359, 6137188, 7567999, 7834997, 8962082. KEGG R01626; MetaNetX MNXR101421.
- H+ + hexadecanoyl-[ACP] + malonyl-[ACP] → [ACP] + CO2 + 3-Oxostearoyl-ACP in the cytosol. 3-Oxoacyl-Acp Synthase, Mitochondrial Polyunsaturated Fatty Acid Biosynthesis (EC 2.3.1.85), encoded by OXSM. PMID 11750882, 4452359, 6137188, 7567999, 7834997, 8962082.
- H+ + NADPH + 3-Oxostearoyl-ACP → NADP+ + 3-Hydroxystearoyl-ACP in the cytosol. Fatty Acid Synthase Polyunsaturated Fatty Acid Biosynthesis (EC 2.3.1.85), encoded by FASN. PMID 11750882, 4452359, 6137188, 7567999, 7834997, 8962082.
- 3-Hydroxystearoyl-ACP → H2O + (2E)-Octadecenoyl-ACP in the cytosol. Fatty Acid Synthase Polyunsaturated Fatty Acid Biosynthesis (EC 2.3.1.85), encoded by FASN. PMID 7567999.
- H+ + NADPH + (2E)-Octadecenoyl-ACP → NADP+ + Stearoyl-ACP in the cytosol. Fatty Acid Synthase Polyunsaturated Fatty Acid Biosynthesis (EC 2.3.1.85), encoded by FASN. PMID 7567999.
- H2O + Stearoyl-ACP → [ACP] + H+ + stearate in the cytosol. Oleoyl-Acp Hydrolase (EC 2.3.1.85), encoded by OLAH. PMID 7567999.
- H2O + tetradecanoyl-[ACP] → [ACP] + H+ + myristic acid in the cytosol. MAR02177 (EC 3.1.2.14, 2.3.1.85), encoded by OLAH or FASN. KEGG R08159; MetaNetX MNXR111736. Closed in the default model.
- H2O + hexadecanoyl-[ACP] → [ACP] + H+ + palmitate in the cytosol. MAR02182 (EC 3.1.2.14, 2.3.1.85), encoded by OLAH or FASN. PMID 7567999. KEGG R01706; MetaNetX MNXR107135, MNXR99097. Closed in the default model.
- 3 H+ + malonyl-CoA + 2 NADPH + palmitate → CO2 + CoA + H2O + 2 NADP+ + stearate in the cytosol. Fas180 (EC 2.7.1.91), no gene assigned. PMID 22041191. MetaNetX MNXR99402. Closed in the default model.
- H2O + tridecanoyl-[ACP] → [ACP] + H+ + tridecylic acid in the cytosol. MAR02248 (EC 3.1.2.14, 2.3.1.85), encoded by OLAH or FASN. Closed in the default model.
- H2O + pentadecanoyl-[ACP] → [ACP] + H+ + pentadecylic acid in the cytosol. MAR02253 (EC 3.1.2.14, 2.3.1.85), encoded by OLAH or FASN. Closed in the default model.
- H2O + heptadecanoyl-[ACP] → [ACP] + H+ + margaric acid in the cytosol. MAR02258 (EC 3.1.2.14, 2.3.1.85), encoded by OLAH or FASN. Closed in the default model.
- H+ + linolenoyl-CoA + NADH + O2 → (6Z,9Z,12Z,15Z)-octadecatetraenoyl-CoA + 2 H2O + NAD+ in the cytosol. Fatty Acyl Coenzyme A Desaturase (N-C18:2CoA -> N-C18:3CoA) (EC 1.14.19.1), encoded by FADS2. MetaNetX MNXR97241. Closed in the default model.
- (6Z,9Z,12Z,15Z)-octadecatetraenoyl-CoA + 5 H+ + malonyl-CoA + 4 NADPH + O2 → (8Z,11Z,14Z,17Z)-eicosatetraenoyl-CoA + CO2 + CoA + 3 H2O + 4 NADP+ in the cytosol. Fatty-Acyl Coenzyme A Elongation (N-C20:4CoA) (EC 2.3.1.86), encoded by ELOVL5 or ELOVL4 or ELOVL6 or ELOVL2. PMID 11138005, 15189125. MetaNetX MNXR99220. Closed in the default model.
- (8Z,11Z,14Z,17Z)-eicosatetraenoyl-CoA + H+ + NADH + O2 → (5Z,8Z,11Z,14Z,17Z)-eicosapentaenoyl-CoA + 2 H2O + NAD+ in the cytosol. Fatty Acyl Coenzyme A Desaturase (N-C20:4CoA -> N-C20:5CoA) (EC 1.14.19.1), encoded by FADS1. MetaNetX MNXR97251. Closed in the default model.
- (5Z,8Z,11Z,14Z,17Z)-eicosapentaenoyl-CoA + 5 H+ + malonyl-CoA + 4 NADPH + O2 → (7Z,10Z,13Z,16Z,19Z)-docosapentaenoyl-CoA + CO2 + CoA + 3 H2O + 4 NADP+ in the cytosol. Fatty-Acyl Coenzyme A Elongation (N-C20:5CoA) (EC 2.3.1.86), encoded by ELOVL5 or ELOVL4 or ELOVL6 or ELOVL2. PMID 11138005, 15189125. MetaNetX MNXR99224. Closed in the default model.
- H+ + linoleoyl-CoA + NADH + O2 → gamma-linolenoyl-CoA + 2 H2O + NAD+ in the cytosol. Fatty Acyl Coenzyme A Desaturase (N-C18:2CoA -> N-C18:3CoA) (EC 1.14.99.25), encoded by FADS2 or FADS1. MetaNetX MNXR97249. Closed in the default model.
- gamma-linolenoyl-CoA + 5 H+ + malonyl-CoA + 4 NADPH + O2 → CO2 + CoA + dihomo-gamma-linolenoyl-CoA + 3 H2O + 4 NADP+ in the cytosol. Fatty-Acyl Coenzyme A Elongation (N-C18:3CoA) (EC 2.3.1.86), encoded by ELOVL5 or ELOVL4 or ELOVL6 or ELOVL2. PMID 11138005, 15189125. MetaNetX MNXR99218. Closed in the default model.
- dihomo-gamma-linolenoyl-CoA + H+ + NADH + O2 → arachidonyl-CoA + 2 H2O + NAD+ in the cytosol. Fatty Acyl Coenzyme A Desaturase (N-C20:3CoA -> N-C20:4CoA) (EC 1.14.19.1), encoded by FADS1. MetaNetX MNXR97250. Closed in the default model.
- arachidonyl-CoA + 5 H+ + malonyl-CoA + 4 NADPH + O2 → (7Z,10Z,13Z,16Z)-docosatetraenoyl-CoA + CO2 + CoA + 3 H2O + 4 NADP+ in the cytosol. Fatty-Acyl Coenzyme A Elongation (N-C20:4CoA) (EC 2.3.1.86), encoded by ELOVL5 or ELOVL4 or ELOVL6 or ELOVL2. PMID 11138005, 15189125. MetaNetX MNXR99222. Closed in the default model.
- H+ + NADH + O2 + (7Z,10Z,13Z,16Z)-docosatetraenoyl-CoA → (4Z,7Z,10Z,13Z,16Z)-docosapentaenoyl-CoA + 2 H2O + NAD+ in the peroxisome. Fatty Acyl Coenzyme A Desaturase (N-C22:4CoA -> N-C22:5CoA) (EC 1.14.19.1), no gene assigned. MetaNetX MNXR97252.
- H+ + NADH + O2 + (7Z,10Z,13Z,16Z,19Z)-docosapentaenoyl-CoA → (4Z,7Z,10Z,13Z,16Z,19Z)-docosahexaenoyl-CoA + 2 H2O + NAD+ in the peroxisome. Fatty Acyl Coenzyme A Desaturase (N-C22:5CoA -> N-C22:6CoA) (EC 1.14.19.1), no gene assigned. MetaNetX MNXR97253. Closed in the default model.
- acetyl-CoA + 9 H+ + 3 malonyl-CoA + 6 NADPH → 3 CO2 + 3 CoA + 3 H2O + 6 NADP+ + octanoyl-CoA in the cytosol. Fatty Acyl Coenzyme A Synthase (N-C8:0CoA), Lumped Reaction (EC 2.3.1.86), encoded by FASN. PMID 11756679, 15507492, 2669958. MetaNetX MNXR99415. Closed in the default model.
- 3 H+ + malonyl-CoA + 2 NADPH + octanoyl-CoA → CO2 + CoA + decanoyl-CoA + H2O + 2 NADP+ in the cytosol. Fatty Acyl Coenzyme A Synthase (N-C10:0CoA) (EC 2.3.1.86), no gene assigned. PMID 11756679, 15507492, 2669958. MetaNetX MNXR99385. Closed in the default model.
- decanoyl-CoA + 3 H+ + malonyl-CoA + 2 NADPH → CO2 + CoA + H2O + lauroyl-CoA + 2 NADP+ in the cytosol. Fatty-Acyl Coenzyme A Synthase (N-C12:0CoA) (EC 2.3.1.86), no gene assigned. PMID 11756679, 15507492. MetaNetX MNXR99389. Closed in the default model.
- 3 H+ + lauroyl-CoA + malonyl-CoA + 2 NADPH → CO2 + CoA + H2O + myristoyl-CoA + 2 NADP+ in the cytosol. Fatty-Acyl Coenzyme A Synthase (N-C14:0CoA) (EC 2.3.1.86), no gene assigned. PMID 11756679, 15507492, 2669958. MetaNetX MNXR99393. Closed in the default model.
- 3 H+ + malonyl-CoA + myristoyl-CoA + 2 NADPH → CO2 + CoA + H2O + 2 NADP+ + palmitoyl-CoA in the cytosol. Fatty-Acyl Coenzyme A Synthase (N-C16:0CoA) (EC 2.3.1.86), no gene assigned. PMID 11756679, 15507492, 2669958. MetaNetX MNXR99399. Closed in the default model.
- H+ + NADH + O2 + palmitoyl-CoA → 2 H2O + NAD+ + palmitoleoyl-CoA in the cytosol. Palmitoyl Coenzyme A Desaturase (N-C16:0CoA -> N-C16:1CoA) (EC 1.14.19.1), encoded by SCD. PMID 14967823. MetaNetX MNXR97239. Closed in the default model.
- H+ + malonyl-CoA + palmitoleoyl-CoA → CO2 + CoA + 3-Oxo-Cis-9-Octadecenoyl Coenzyme A in the cytosol. RE3241C (EC 2.3.1.16), encoded by ELOVL5 or ELOVL4 or ELOVL6 or ELOVL2. PMID 10970790. MetaNetX MNXR103846. Closed in the default model.
- H+ + NADPH + 3-Oxo-Cis-9-Octadecenoyl Coenzyme A → NADP+ + 3(S)-Hydroxy-Cis-9-Octadecenoyl Coenzyme A in the cytosol. RE3242C (EC 2.3.1.16), no gene assigned. PMID 10970790. MetaNetX MNXR103847. Closed in the default model.
- 3(S)-Hydroxy-Cis-9-Octadecenoyl Coenzyme A → H2O + Trans,Cis-2,9-Octadecadienoyl Coenzyme A in the cytosol. RE3243C (EC 4.2.1.17), no gene assigned. PMID 10970790, 11567032, 2114179. MetaNetX MNXR103848. Closed in the default model.
- H+ + NADPH + Trans,Cis-2,9-Octadecadienoyl Coenzyme A → NADP+ + oleoyl-CoA in the cytosol. RE3244C (EC 5.1.99.4), no gene assigned. PMID 10970790. MetaNetX MNXR103849. Closed in the default model.
- H+ + NADH + O2 + oleoyl-CoA → (6Z,9Z)-octadecadienoyl-CoA + 2 H2O + NAD+ in the cytosol. Fatty Acyl Coenzyme A Desaturase (N-C18:1CoA -> N-C18:2CoA) (EC 1.14.99.25), encoded by FADS2. MetaNetX MNXR97246. Closed in the default model.
- 3 H+ + malonyl-CoA + 2 NADPH + palmitoyl-CoA → CO2 + CoA + H2O + 2 NADP+ + stearoyl-CoA in the cytosol. Fatty-Acyl Coenzyme A Synthase (N-C18:0CoA) (EC 2.3.1.86), no gene assigned. PMID 11756679, 15507492, 2669958. MetaNetX MNXR99405. Closed in the default model.
- H+ + NADH + O2 + stearoyl-CoA → 2 H2O + NAD+ + oleoyl-CoA in the cytosol. Stearoyl Coenzyme A Desaturase (N-C18:0CoA -> N-C18:1CoA) (EC 1.14.19.1), encoded by SCD. PMID 14967823. MetaNetX MNXR97243. Closed in the default model.
- H+ + NADH + O2 + stearoyl-CoA → 2 H2O + NAD+ + 11-Octadecenoyl Coenzyme A in the cytosol. Stearoyl Coenzyme A Desaturase (N-C18:0CoA -> N-C18:1CoA) (EC 1.14.19.1), encoded by SCD. PMID 14967823. MetaNetX MNXR97244. Closed in the default model.
- H+ + NADH + O2 + 11-Octadecenoyl Coenzyme A → (6Z,9Z)-octadecadienoyl-CoA + 2 H2O + NAD+ in the cytosol. Fatty Acyl Coenzyme A Desaturase (N-C18:1CoA -> N-C18:2CoA) (EC 1.14.19.1), encoded by FADS2. MetaNetX MNXR97247. Closed in the default model.
- H+ + NADH + O2 + stearoyl-CoA → (2E)-octadecenoyl-CoA + 2 H2O + NAD+ in the cytosol. Stearoyl Coenzyme A Desaturase (N-C18:0CoA -> N-C18:1CoA) (EC 1.14.19.1), encoded by SCD. PMID 14967823. MetaNetX MNXR97245. Closed in the default model.
- (2E)-octadecenoyl-CoA + H+ + NADH + O2 → (6Z,9Z)-octadecadienoyl-CoA + 2 H2O + NAD+ in the cytosol. Fatty Acyl Coenzyme A Desaturase (N-C18:1CoA -> N-C18:2CoA) (EC 1.14.99.25), encoded by FADS2. MetaNetX MNXR97248. Closed in the default model.
- H+ + myristoyl-CoA + NADH + O2 → 2 H2O + NAD+ + Tetradecenoyl Coenzyme A (N-C14:1) in the cytosol. Desaturation of Myristic Acid to 9-Tetradecenoic Acid (EC 1.14.19.1), encoded by FADS2. Closed in the default model.
- acetyl-CoA + 20 H+ + 7 malonyl-CoA + 14 NADPH → 7 CO2 + 8 CoA + 6 H2O + 14 NADP+ + palmitate in the cytosol. B-Ketoacyl Synthetase (Palmitate, N-C16:0) (EC 2.3.1.85), no gene assigned. PMID 11756679, 15507492, 2669958. MetaNetX MNXR100924. Closed in the default model.
- HMA + NADP+ → 3-oxotetradecanoyl-[ACP] + H+ + NADPH in the cytosol. (3R)-3-Hydroxytetradecanoyl-[Acyl-Carrier-Protein]:NADP+ Oxidoreductase Fatty Acid Biosynthesis (EC 2.3.1.85), encoded by FASN. PMID 11750882, 4452359, 6137188, 7567999, 7834997, 8962082. Closed in the default model.
- H+ + malonyl-CoA + eicosanoyl-CoA → CO2 + CoA + 3-oxodocosanoyl-CoA in the extracellular. RE0569E, encoded by LOXL2. PMID 10479480. Rhea 35328, 35327; MetaNetX MNXR103454. Closed in the default model.
- H+ + malonyl-CoA + palmitoleoyl-CoA → CO2 + CoA + 3-Oxo-Cis-9-Octadecenoyl Coenzyme A in the endoplasmic reticulum. RE3241R (EC 2.3.1.16), encoded by ELOVL5 or ELOVL1 or ELOVL6 or ELOVL2. PMID 10970790. MetaNetX MNXR103846.
- H+ + NADPH + 3-Oxo-Cis-9-Octadecenoyl Coenzyme A ⇌ NADP+ + 3(S)-Hydroxy-Cis-9-Octadecenoyl Coenzyme A in the endoplasmic reticulum. RE3242R (EC 4.2.1.17), encoded by ELOVL1. PMID 10970790. MetaNetX MNXR103847.
- 3(S)-Hydroxy-Cis-9-Octadecenoyl Coenzyme A ⇌ H2O + Trans,Cis-2,9-Octadecadienoyl Coenzyme A in the endoplasmic reticulum. RE3243R (EC 4.2.1.17), encoded by ELOVL1. PMID 10970790, 11567032, 2114179. MetaNetX MNXR103848.
- H+ + NADPH + Trans,Cis-2,9-Octadecadienoyl Coenzyme A ⇌ NADP+ + oleoyl-CoA in the endoplasmic reticulum. RE3244R, encoded by ELOVL1. PMID 10970790. MetaNetX MNXR103849.
- H+ + malonyl-CoA + oleoyl-CoA → CO2 + CoA + 3-oxo-11-cis-eicosenoyl-CoA in the endoplasmic reticulum. RE3224R, encoded by ELOVL5 or ELOVL1 or ELOVL6 or ELOVL2. PMID 10970790. MetaNetX MNXR103830.
- H+ + NADPH + 3-oxo-11-cis-eicosenoyl-CoA ⇌ NADP+ + 3(S)-hydroxy-11-cis-eicosenoyl-CoA in the endoplasmic reticulum. RE3227R, encoded by ELOVL1. PMID 10970790. MetaNetX MNXR103833.
- 3(S)-hydroxy-11-cis-eicosenoyl-CoA ⇌ H2O + trans,cis-2,11-eicosadienoyl-CoA in the endoplasmic reticulum. RE3228R, encoded by ELOVL1. PMID 10970790. MetaNetX MNXR103834.
- H+ + NADPH + trans,cis-2,11-eicosadienoyl-CoA ⇌ (11Z)-eicosenoyl-CoA + NADP+ in the endoplasmic reticulum. RE3229R, encoded by ELOVL1. PMID 10970790. MetaNetX MNXR103835.
- (11Z)-eicosenoyl-CoA + H+ + malonyl-CoA → CO2 + CoA + 3-oxo-13cis-docosenoyl-CoA in the endoplasmic reticulum. RE3225R, encoded by ELOVL5 or ELOVL1 or ELOVL6 or ELOVL2. PMID 10970790. MetaNetX MNXR103831.
- H+ + NADPH + 3-oxo-13cis-docosenoyl-CoA ⇌ NADP+ + 3(S)-hydroxy-13-cis-docosenoyl-CoA in the endoplasmic reticulum. RE3230R, encoded by ELOVL1. PMID 10970790. MetaNetX MNXR103836.
- 3(S)-hydroxy-13-cis-docosenoyl-CoA ⇌ H2O + trans,cis-2,13-docosadienoyl-CoA in the endoplasmic reticulum. RE3231R, encoded by ELOVL1. PMID 10970790. MetaNetX MNXR103837.
- H+ + NADPH + trans,cis-2,13-docosadienoyl-CoA ⇌ (13Z)-docosenoyl-CoA + NADP+ in the endoplasmic reticulum. RE3232R, encoded by ELOVL1. PMID 10970790. MetaNetX MNXR103838.
- (13Z)-docosenoyl-CoA + H+ + malonyl-CoA → CO2 + CoA + 3-oxo-cis-15-tetracosaenoyl-CoA in the endoplasmic reticulum. RE3226R, encoded by ELOVL5 or ELOVL1 or ELOVL6 or ELOVL2. PMID 10970790. MetaNetX MNXR103832.
- H+ + NADPH + 3-oxo-cis-15-tetracosaenoyl-CoA ⇌ NADP+ + 3(S)-hydroxy-cis-15-tetracosaenoyl-CoA in the endoplasmic reticulum. RE3234R (EC 1.1.1.35), encoded by ELOVL1. PMID 10970790. MetaNetX MNXR103840.
- 3(S)-hydroxy-cis-15-tetracosaenoyl-CoA ⇌ H2O + trans,cis-2,15-tetracosadienoyl-CoA in the endoplasmic reticulum. RE3235R (EC 1.1.1.35), encoded by ELOVL1. PMID 10970790. MetaNetX MNXR103841.
- H+ + NADPH + trans,cis-2,15-tetracosadienoyl-CoA ⇌ (15Z)-tetracosenoyl-CoA + NADP+ in the endoplasmic reticulum. RE3236R, encoded by ELOVL1. PMID 10970790. MetaNetX MNXR103842.

Genes: ACOT7, ACOT2, PPT1, BAAT, ACOT4, ACOT1, ACOT6, PPT2, EGFL8, FASN, MCAT, OLAH, SCD, FADS2, FADS1, ELOVL5, ELOVL4, ELOVL6, ELOVL2, OXSM, LOXL2, ELOVL1

Subsystem: Fatty acid biosynthesis